Aminobenzoate degradation in Helicobacter pylori oki128
Subsystem of 1382922.3 (emmamglass/PATHGENN), a genome-scale metabolic model of Helicobacter pylori oki128. It holds 4 reactions and 5 genes.
The model file names no subsystems; reactions are grouped by the subsystem or pathway that their identifiers have in BiGG, VMH, KEGG or MetaCyc, so a group may be only a fragment of its pathway.
Gene identifiers with a prefix, such as jpo:G7058_10880, appear to be sequence matches in KEGG and can belong to other species.

reaction | equation | compartment | EC | gene rule | PMID
Benzoyl phosphate phosphohydrolase | Benzoyl phosphate + H2O => Benzoate + Phosphate + H+ | cytosol | 3.6.1.7 | jpo:G7058_10880 | -
Acylamide aminohydrolase | Benzamide + H2O => NH3 + Benzoate | cytosol | 3.5.1.4 | hpj:jhp_0279 or vei:Veis_0353 | -
vanillin:NAD oxidoreductase | Vanillin + H2O + NAD <=> Vanillate + NADH + 2 H+ | cytosol | 1.2.1.67 | phr:C6569_00880 | -
4-Hydroxybenzoate Carboxy-Lyase (Phenol-Forming) | 4-Hydroxybenzoate + H+ => Phenol + CO2 | cytosol | 4.1.1.61 | heq:HPF32_1363 | -

Genes: jpo:G7058_10880, hpj:jhp_0279, vei:Veis_0353, phr:C6569_00880, heq:HPF32_1363